Drug metabolism - other enzymes in an organism or community that the file does not name
Subsystem of heat_YPD_2 (sysyboom/iCNG99), a genome-scale metabolic model of an organism or community that the file does not name. It holds 12 reactions.
The model file names no subsystems; reactions are grouped by the subsystem or pathway that their identifiers have in BiGG, VMH, KEGG or MetaCyc, so a group may be only a fragment of its pathway.

1. capecitabine hydrolase (R08220_ex)
   H2O + Capecitabine -> CO2 + 5'-Deoxy-5-fluorocytidine + 1-Pentanol  (ex)

2. rxn11777 (R08249_ex)
   N-Acetylisoniazid + H2O -> Isonicotinic acid + H+ + Acetylhydrazine  (ex)

3. rxn11779 (R08251_ex)
   Isoniazid + H2O -> Isonicotinic acid + Hydrazine  (ex)

4. rxn12028 (R08255_ex)
   Irinotecan + H2O -> SN-38 + H+ + 1,4'-Bipiperidine-1'-carboxylic acid  (ex)

5. rxn12030 (R08258_ex)
   NPC + H2O -> SN-38 + H+ + 4-Amino-1-piperidinecarboxylic acid  (ex)

6. ATP:5-fluorouridine 5'-phosphotransferase (R08232_c)
   ATP + 5-Fluorouridine -> H+ + ADP + 5-Fluorouridine monophosphate  (cytosol)

7. ATP:5-fluorouridine 5'-phosphotransferase (R08232_n)
   ATP + 5-Fluorouridine -> H+ + ADP + 5-Fluorouridine monophosphate  (nucleus)

8. 5-fluorouridine monophosphate:diphosphate (R08231_c)
   PRPP + 5-FU -> PPi + 5-Fluorouridine monophosphate  (cytosol)

9. 5'-deoxy-5-fluorocytidine aminohydrolase (R08221_c)
   H2O + H+ + 5'-Deoxy-5-fluorocytidine -> NH3 + Doxifluridine  (cytosol)

10. inosine triphosphate pyrophosphatase (R08243_c)
   H2O + 6-Thioinosine-5'-triphosphate -> 2 H+ + PPi + 6-Thioinosine 5'-monophosphate  (cytosol)

11. 6-thioinosine 5'-monophosphate:NAD+ oxidoreductase (R08240_c)
   NAD + H2O + 6-Thioinosine 5'-monophosphate -> NADH + H+ + 6-Thioxanthine 5'-monophosphate  (cytosol)

12. 6-thioxanthine 5'-monophosphate:L-glutamine amido-ligase (R08244_c)
   L-Glutamine + H2O + ATP + 6-Thioxanthine 5'-monophosphate -> L-Glutamate + H+ + PPi + AMP + 6-Thioguanosine monophosphate  (cytosol)